Path2Models BMID000000141683: Galactose metabolism
Organism: Flavobacterium indicum (strain DSM 17447 / CIP 109464 / GPTSA100-9)
5 reactions and 2 genes.
The model assigns no subsystems; reactions are grouped by the KEGG pathway of their KEGG reaction, so a group may be only a fragment of its pathway. Arrows are two-way because the pipeline did not curate directions.

1. ATP:D-tagatose-6-phosphate 1-phosphotransferase, EC 2.7.1.11, 2.7.1.144, 2.7.1.145, 2.7.1.56
   H(+) + D-tagatose 1,6-bisphosphate + ADP <=> ATP + D-tagatofuranose 6-phosphate(2-)  (intracellular)
   Genes: KQS_06655
   KEGG R03236

2. CTP:D-Tagatose 6-phosphate 1-phosphotransferase, EC 2.7.1.11
   2 H(+) + D-tagatose 1,6-bisphosphate + CDP <=> CTP(3-) + D-tagatofuranose 6-phosphate(2-)  (intracellular)
   Genes: KQS_06655
   KEGG R03237

3. UTP:D-Tagatose 6-phosphate 1-phosphotransferase, EC 2.7.1.11
   2 H(+) + D-tagatose 1,6-bisphosphate + UDP <=> UTP (3-) + D-tagatofuranose 6-phosphate(2-)  (intracellular)
   Genes: KQS_06655
   KEGG R03238

4. ITP:D-Tagatose 6-phosphate 1-phosphotransferase, EC 2.7.1.11
   2 H(+) + D-tagatose 1,6-bisphosphate + IDP <=> ITP(3-) + D-tagatofuranose 6-phosphate(2-)  (intracellular)
   Genes: KQS_06655
   KEGG R03239

5. UDP-glucose 4-epimerase, EC 5.1.3.2
   UDP-D-glucose(2-) <=> UDP-alpha-D-galactose  (intracellular)
   Genes: KQS_11990
   KEGG R00291

Genes: KQS_06655, KQS_11990